Exchange and demand reactions in Mucispirillum schaedleri ASF457
Subsystem of EMBL GEMs Mucispirillum schaedleri ASF457, a genome-scale metabolic model of Mucispirillum schaedleri ASF457. It holds 111 reactions.

Boundary reactions, extracellular space, both ways: H2O; H+; 2-Phosphoglycolate; L-Leucine; 3-Oxoadipate; L-alanine-D-glutamate-meso-2,6-diaminoheptanedioate; 4-Aminobenzoate; 4-Hydroxybenzoate; L-Alanine; Chloride; L-alanine-D-glutamate-meso-2,6-diaminoheptanedioate-D-alanine; 5-Methylthio-D-ribose; 4-Aminobutanoate; Acetoacetate; Acetaldehyde; Acetate; Choline; Phosphate; Ammonium; Adenine; 2-Oxoglutarate; L-Malate; D-Alanyl-D-alanine; L-Asparagine; D-Alanine; Glycine; L-Threonine; L-Arginine; Cys-Gly; N-Acetyl-D-glucosamine(anhydrous)N-Acetylmuramic acid; Fe3+; L-Lysine; L-Aspartate; Potassium; L-Proline; Methanol; Butyrate (n-C4:0); Calcium; Citrate; Magnesium; Mn2+; Co2+; Zinc; Succinate; Formate; CO2; Cytosine; Cu2+; O2; L-Glutamate; Decanoate (n-C10:0); D-Lactate; Dimethyl sulfide; Dimethyl sulfoxide; D-Serine; Ethanolamine; Ethanol; H2; Fe2+; D-Fructose; Fumarate; Sn-Glycero-3-phosphocholine; Glycerophosphoglycerol; Sn-Glycero-3-phospho-1-inositol; Glycerophosphoserine; Galactitol; D-Glucuronate; Beta-1,3/1,4-glucan (Barley, n=6, Glc beta1->3,4 Glc); Glycerol 3-phosphate; Glycolate; Glycerol; 4-Amino-4-deoxy-L-arabinose modified core oligosaccharide lipid A (G. metallireducens, variant 2); Guanine; Hydrogen sulfide; Protoheme; 4-Hydroxyphenylacetate; Hypoxanthine; L-Isoleucine; Indole; Myo-Inositol; KDO(2)-lipid IV(A); L-Lactate; L-Methionine; Molybdate; Undecaprenyl diphosphate; NMN; Nitrite; Nitrate; Undecaprenyl diphosphate galactose-rhamnose-mannose-abequose-acetyl; Octanoate (n-C8:0); Propionate (n-C3:0); Putrescine; Pyruvate; Sulfate; L-Valine; Spermidine; Urea; Sulfite; Sulfur; Toluene; Thiosulfate; Trithionate; Undecaprenyl phosphate; Xanthosine; L-Xylulose.

Boundary reactions, cytosol, leaves the system: 2-Octaprenyl-6-hydroxyphenol; P-Cresol; 4-Hydroxy-benzyl alcohol; 5'-deoxyribose; Bis-molybdopterin guanine dinucleotide; Siroheme.